One subsystem of Path2Models BMID000000141364, a genome-scale metabolic model of Corynebacterium diphtheriae (strain 31A): 12 reactions and 14 genes.
The model assigns no subsystems; reactions are grouped by the KEGG pathway of their KEGG reaction, so a group may be only a fragment of its pathway. Arrows are two-way because the pipeline did not curate directions.

- H2O + sn-glycero-3-phosphoethanolamine zwitterion ⇌ H(+) + ethanolamine + sn-glycerol 3-phosphate(2-) in the intracellular. sn-Glycero-3-phosphoethanolamine glycerophosphohydrolase (EC 3.1.4.2, 3.1.4.46), encoded by CD31A_2280.
- H(+) + NADH(2-) + glycerone phosphate ⇌ sn-glycerol 3-phosphate(2-) + NAD(+) in the intracellular. sn-Glycerol-3-phosphate:NAD+ 2-oxidoreductase (EC 1.1.1.261, 1.1.1.8, 1.1.1.94), encoded by CD31A_1142.
- H(+) + NADPH + glycerone phosphate ⇌ NADP(+) + sn-glycerol 3-phosphate(2-) in the intracellular. sn-Glycerol-3-phosphate:NADP+ 2-oxidoreductase (EC 1.1.1.261, 1.1.1.94), encoded by CD31A_1142 or MetaCyc_GH9X_1167_MONOMER or MetaCyc_GH9X_2316_MONOMER.
- H(+) + sn-glycerol 3-phosphate(2-) + FAD ⇌ H(+) + FADH2 + glycerone phosphate in the intracellular. sn-Glycerol-3-phosphate:(acceptor) 2-oxidoreductase (EC 1.1.5.3, 1.1.99.5), encoded by CD31A_2263.
- H2O + L-alpha-glycerophosphocholine ⇌ H(+) + sn-glycerol 3-phosphate(2-) + choline in the intracellular. sn-Glycero-3-phosphocholine glycerophosphohydrolase (EC 3.1.4.2, 3.1.4.46), encoded by CD31A_2280.
- H(+) + CMP + 3-(3-sn-phosphatidyl)-sn-glycerol 1-phosphate ⇌ a CDP-diacylglycerol + sn-glycerol 3-phosphate(2-) in the intracellular. CDP-diacylglycerol:sn-glycerol-3-phosphate 3-phosphatidyltransferase (EC 2.7.8.5), encoded by CD31A_1403 or CD31A_1476 or MetaCyc_GH9X_1508_MONOMER.
- H(+) + diphosphate(3-) + a CDP-diacylglycerol ⇌ H(+) + a 1,2-diacylglycerol-3-phosphate + CTP(3-) in the intracellular. CTP:phosphatidate cytidyltransferase (EC 2.7.7.41), encoded by CD31A_1521 or MetaCyc_GH9X_1553_MONOMER.
- a 1,2-diacylglycerol-3-phosphate + CoA ⇌ 1-acyl-sn-glycerol 3-phosphate + acyl-CoA in the intracellular. acyl-CoA:1-acyl-sn-glycerol-3-phosphate 2-O-acyltransferase (EC 2.3.1.51), encoded by CD31A_1633 or MetaCyc_GH9X_1665_MONOMER.
- CoA + 1-acyl-sn-glycerol 3-phosphate ⇌ acyl-CoA + sn-glycerol 3-phosphate(2-) in the intracellular. acyl-CoA:sn-glycerol-3-phosphate 1-O-acyltransferase (EC 2.3.1.15), no gene assigned.
- H(+) + CMP + a cardiolipin ⇌ a CDP-diacylglycerol + sn-glycerol 3-phosphate(2-) in the intracellular. CDP-diacylglycerol:phosphatidylglycerol 3-phosphatidyltransferase (EC 2.7.8.-, 2.7.8.5), encoded by CD31A_2038 or MetaCyc_GH9X_2088_MONOMER.
- alditol + a cardiolipin ⇌ 2 sn-glycerol 3-phosphate(2-) in the intracellular. R07390 (EC 2.7.8.-), encoded by CD31A_2038 or MetaCyc_GH9X_2088_MONOMER.
- H2O + 3-(3-sn-phosphatidyl)-sn-glycerol 1-phosphate ⇌ sn-glycerol 3-phosphate(2-) + phosphate in the intracellular. Phosphatidylglycerophosphate phosphohydrolase (EC 3.1.3.27), no gene assigned.

Subsystem: Glycerophospholipid metabolism